A KEGG organism pathway
Organism: Bacillus mycoides KBAB4 (Prokaryotes > Bacteria > Bacilli > Bacillus)
Derived from the reference map by orthology, which does not show that the pathway is active here.

Reactions
  3-Oxo-OPC8-CoA => OPC6-CoA. OPC6-CoA + Acetyl-CoA <=> CoA + 3-Oxo-OPC8-CoA (R07891, EC 2.3.1.16). Catalysed by acetyl-CoA acyltransferase: BcerKBAB4_4834.
  3-Oxo-OPC6-CoA => OPC4-CoA. OPC4-CoA + Acetyl-CoA <=> CoA + 3-Oxo-OPC6-CoA (R07895, EC 2.3.1.16). Catalysed by acetyl-CoA acyltransferase: BcerKBAB4_4834.
  3-Oxo-OPC4-CoA => (+)-7-Isojasmonic acid CoA. (+)-7-Isojasmonic acid CoA + Acetyl-CoA <=> CoA + 3-Oxo-OPC4-CoA (R07899, EC 2.3.1.16). Catalysed by acetyl-CoA acyltransferase: BcerKBAB4_4834.

This pathway is alpha-Linolenic acid metabolism - Bacillus mycoides KBAB4.
KEGG pathway bwe00592
Class: Metabolism > Lipid metabolism
